One subsystem of AGORA 1.03 Prevotella veroralis DSM 19559, a genome-scale metabolic model of Prevotella veroralis DSM 19559: 12 reactions and 16 genes.

1. N-Acetylneuraminate lyase, EC 4.1.3.3
   N-acetylneuraminate -> N-acetyl-D-mannosamine + pyruvate  (cytosol)
   Genes: g.29670.CDS.1472 or g.29670.CDS.1472

2. N-Acetylglucosamine 2-Epimerase, EC 5.1.3.8
   N-acetyl-D-glucosamine <-> N-acetyl-D-mannosamine  (cytosol)
   Genes: g.29670.CDS.934 or g.29670.CDS.245

3. UDP-N-acetyl-D-glucosamine 2-epimerase (Hydrolysis), EC 3.2.1.183, 5.1.3.14, 5.1.3.7
   Water + UDP-N-acetyl-alpha-D-glucosamine(2-) <-> N-acetyl-D-mannosamine + proton + UDP  (cytosol)
   Genes: g.29670.CDS.2252

4. Hexosaminidase, EC 3.2.1.52
   N,N-diacetylchitobiose + Water <-> 2 N-acetyl-D-glucosamine  (cytosol)
   Genes: g.29670.CDS.1478 or g.29670.CDS.1263 or g.29670.CDS.1549 or g.29670.CDS.1469

5. N-Acetyl-D-glucosamine amidohydrolase
   N-acetyl-D-glucosamine + Water -> acetate + D-Glucosamine  (cytosol)
   Genes: g.29670.CDS.64

6. UDP-N-Acetylglucosamine Diphosphorylase, EC 2.7.7.23
   N-Acetyl-D-glucosamine 1-phosphate + proton + UTP -> Diphosphate + UDP-N-acetyl-alpha-D-glucosamine(2-)  (cytosol)
   Genes: unknown gene

7. UDP-N-acetylglucosamine 2-epimerase, EC 5.1.3.14
   UDP-N-acetyl-alpha-D-glucosamine(2-) <-> UDP-N-acetyl-D-mannosamine  (cytosol)
   Genes: g.29670.CDS.2252

8. UDP-N-Acetylglucosamine 4-Epimerase, EC 5.1.3.2, 5.1.3.7
   UDP-N-acetyl-alpha-D-glucosamine(2-) <-> UDP-N-acetyl-D-galactosamine(2-)  (cytosol)
   Genes: g.29670.CDS.2346

9. UDP-N-acetylglucosamine acyltransferase, EC 2.3.1.129
   (R)-3-Hydroxytetradecanoyl-[acyl-carrier protein] + UDP-N-acetyl-alpha-D-glucosamine(2-) <-> acyl carrier protein + UDP-3-O-(3-hydroxytetradecanoyl)-N-acetylglucosamine  (cytosol)
   Genes: g.29670.CDS.554 or g.29670.CDS.950

10. UDP-N-acetylglucosamine 1-carboxyvinyltransferase (EC 2.5.1.7)
   Phosphoenolpyruvate + UDP-N-acetyl-alpha-D-glucosamine(2-) <-> hydrogenphosphate + UDP-N-acetyl-3-O-(1-carboxyvinyl)-D-glucosamine  (cytosol)
   Genes: g.29670.CDS.1822

11. Glucosamine-6-Phosphate Deaminase, EC 3.5.99.6
   D-Glucosamine 6-phosphate + Water -> D-Fructose 6-phosphate + Ammonium  (cytosol)
   Genes: g.29670.CDS.1446 or g.29670.CDS.1665

12. Glutamine-Fructose-6-Phosphate Transaminase, EC 2.6.1.16
   D-Fructose 6-phosphate + L-glutamine -> D-Glucosamine 6-phosphate + L-glutamate(1-)  (cytosol)
   Genes: 1122993.3.peg.1883

Subsystem: Aminosugar metabolism